iYali_411 (rhto-GEM): Pyrimidine metabolism
Organism: Yarrowia lipolytica
77 reactions and 29 genes.

reaction | equation | compartment | EC | gene rule | PMID
ATPase, cytosolic | ATP [cytoplasm] + H2O [cytoplasm] => ADP [cytoplasm] + H+ [extracellular] + phosphate [cytoplasm] | several | 3.6.1.5, 3.6.3.6 | YALI0B22066g | 10409709
carbamoyl-phosphate synthase (glutamine-hydrolysing) | 2 ATP + bicarbonate + H2O + L-glutamine => 2 ADP + carbamoyl phosphate + 2 H+ + L-glutamate + phosphate | cytoplasm | 2.1.3.2, 6.3.5.5 | YALI0E09493g or (YALI0C23969g and YALI0D07370g) | -
aspartate carbamoyltransferase | carbamoyl phosphate + L-aspartate => H+ + N-carbamoyl-L-aspartate + phosphate | cytoplasm | 2.1.3.2, 6.3.5.5 | YALI0C23969g or YALI0D07370g or YALI0E09493g | -
dihydroorotase | (S)-dihydroorotate + H2O <=> H+ + N-carbamoyl-L-aspartate | cytoplasm | 3.5.2.3 | YALI0F22781g | 2897615
cytidine deaminase | cytidine + H+ + H2O => ammonium + uridine | cytoplasm | 3.5.4.5 | YALI0D17072g | -
uridine kinase (ATP:uridine) | ATP + uridine => ADP + H+ + UMP | cytoplasm | 2.7.1.48 | YALI0E31009g | -
UMP kinase | ATP + UMP => ADP + UDP | cytoplasm | 2.7.4.14 | YALI0F09339g | -
UTP:uridine 5'-phosphotransferase | uridine + UTP <=> H+ + UDP + UMP | cytoplasm | 2.7.1.48 | YALI0E31009g | -
ITP:uridine 5'-phosphotransferase | ITP + uridine <=> H+ + IDP + UMP | cytoplasm | 2.7.1.48 | YALI0E31009g | -
nucleoside diphosphatase | H2O + IDP => H+ + IMP + phosphate | cytoplasm | 3.6.1.5 | YALI0C19712g | -
nucleoside diphosphate kinase | ATP + IDP => ADP + ITP | cytoplasm | 2.7.4.6 | YALI0F09229g | -
nucleoside triphosphatase | H2O + ITP => H+ + IDP + phosphate | cytoplasm | 3.6.1.5 | YALI0C19712g | -
ITP:cytidine 5'-phosphotransferase | cytidine + ITP <=> CMP + H+ + IDP | cytoplasm | 2.7.1.48 | YALI0E31009g | -
dATP:uridine 5'-phosphotransferase | dATP + uridine <=> dADP + H+ + UMP | cytoplasm | 2.7.1.48 | YALI0E31009g | -
nucleoside diphosphate kinase | ATP + dADP => ADP + dATP | cytoplasm | 2.7.4.6 | YALI0F09229g | -
dATP:cytidine 5'-phosphotransferase | cytidine + dATP <=> CMP + dADP + H+ | cytoplasm | 2.7.1.48 | YALI0E31009g | -
dGTP:uridine 5'-phosphotransferase | dGTP + uridine <=> dGDP + H+ + UMP | cytoplasm | 2.7.1.48 | YALI0E31009g | -
nucleoside diphosphate kinase | ATP + dGDP => ADP + dGTP | cytoplasm | 2.7.4.6 | YALI0F09229g | -
dGTP:cytidine 5'-phosphotransferase | cytidine + dGTP <=> CMP + dGDP + H+ | cytoplasm | 2.7.1.48 | YALI0E31009g | -
dTTP:uridine 5'-phosphotransferase | dTTP + uridine <=> dTDP + H+ + UMP | cytoplasm | 2.7.1.48 | YALI0E31009g | -
nucleoside diphosphate kinase | ATP + dTDP => ADP + dTTP | cytoplasm | 2.7.4.6 | YALI0F09229g | -
dTTP:cytidine 5'-phosphotransferase | cytidine + dTTP <=> CMP + dTDP + H+ | cytoplasm | 2.7.1.48 | YALI0E31009g | -
dTDP phosphohydrolase | dTDP + H2O => dTMP + H+ + phosphate | cytoplasm | 3.6.1.5 | YALI0C19712g | -
dTMP kinase | ATP + dTMP => ADP + dTDP | cytoplasm | 2.7.4.9 | YALI0C13354g | -
dTTP nucleotidohydrolase | dTTP + H2O => dTDP + H+ + phosphate | cytoplasm | 3.6.1.5 | YALI0C19712g | -
dCTP:uridine 5'-phosphotransferase | dCTP + uridine <=> dCDP + H+ + UMP | cytoplasm | 2.7.1.48 | YALI0E31009g | -
nucleoside diphosphate kinase | ATP + dCDP => ADP + dCTP | cytoplasm | 2.7.4.6 | YALI0F09229g | -
dCTP deaminase | dCTP + H+ + H2O => ammonium + dUTP | cytoplasm | 3.5.4.12 | YALI0C23210g | -
dUTP diphosphatase | dUTP + H2O => diphosphate + dUMP + H+ | cytoplasm | 3.6.1.23 | YALI0F19448g | -
dCMP deaminase | dCMP + H+ + H2O <=> ammonium + dUMP | cytoplasm | 3.5.4.12 | YALI0C23210g | -
thymidylate synthase | 5,10-methylenetetrahydrofolate + dUMP => dihydrofolic acid + dTMP | cytoplasm | 2.1.1.45 | YALI0C10901g | -
uridylate kinase (dUMP) | ATP + dUMP => ADP + dUDP | cytoplasm | 2.7.4.14 | YALI0F09339g | -
nucleoside diphosphate kinase | ATP + dUDP <=> ADP + dUTP | cytoplasm | 2.7.4.6 | YALI0F09229g | -
dUTP:uridine 5'-phosphotransferase | dUTP + uridine <=> dUDP + H+ + UMP | cytoplasm | 2.7.1.48 | YALI0E31009g | -
dUTP:cytidine 5'-phosphotransferase | cytidine + dUTP <=> CMP + dUDP + H+ | cytoplasm | 2.7.1.48 | YALI0E31009g | -
dCTP:cytidine 5'-phosphotransferase | cytidine + dCTP <=> CMP + dCDP + H+ | cytoplasm | 2.7.1.48 | YALI0E31009g | -
uridine kinase (GTP:uridine) | GTP + uridine => GDP + H+ + UMP | cytoplasm | 2.7.1.48 | YALI0E31009g | -
uridine hydrolase | H2O + uridine => D-ribose + uracil | cytoplasm | 3.2.2.3 | YALI0F03597g | 23670538
uracil phosphoribosyltransferase | PRPP + uracil => diphosphate + UMP | cytoplasm | 2.4.2.9 | YALI0F31273g | -
cytidine kinase (GTP) | cytidine + GTP => CMP + GDP + H+ | cytoplasm | 2.7.1.48 | YALI0E31009g | -
cytosine deaminase | cytosine + H+ + H2O => ammonium + uracil | cytoplasm | 3.5.4.1 | YALI0F22517g | -
deoxycytidine deaminase | deoxycytidine + H+ + H2O => 2'-deoxyuridine + ammonium | cytoplasm | 3.5.4.5 | YALI0D17072g | -
dihydoorotic acid dehydrogenase | (S)-dihydroorotate + fumarate => orotate + succinate | cytoplasm | 1.3.98.1 | YALI0D18920g | 1409592
orotate phosphoribosyltransferase | diphosphate + orotidine 5'-(dihydrogen phosphate) <=> orotate + PRPP | cytoplasm | 2.4.2.10 | YALI0F21527g | -
L-allo-threonine dehydrogenase | L-allothreonine + NADP(+) <=> H+ + L-2-amino-3-oxobutanoate + NADPH | cytoplasm | 1.1.1.381 | YALI0C07414g | 12535615
L-serine dehydrogenase | L-serine + NADP(+) => H+ + L-alpha-formylglycine + NADPH | cytoplasm | 1.1.1.381 | YALI0C07414g | 12535615
nucleoside diphosphatase | ADP + H2O => AMP + H+ + phosphate | cytoplasm | 3.6.1.5 | YALI0C19712g | 10409709
nucleoside diphosphatase | GDP + H2O => GMP + H+ + phosphate | cytoplasm | 3.6.1.5 | YALI0C19712g | 10409709
nucleoside diphosphatase | H2O + UDP => H+ + phosphate + UMP | cytoplasm | 3.6.1.5 | YALI0C19712g | 10409709
nucleoside diphosphate kinase | ATP + GDP => ADP + GTP | cytoplasm | 2.7.4.6 | YALI0F09229g | -
nucleoside diphosphate kinase | ATP + dIDP <=> ADP + dITP | cytoplasm | 2.7.4.6 | YALI0F09229g | -
nucleoside triphosphatase | GTP + H2O => GDP + H+ + phosphate | cytoplasm | 3.6.1.5 | YALI0C19712g | 10409709
nucleoside-diphosphate kinase (ATP:UDP) | ATP + UDP => ADP + UTP | cytoplasm | 2.7.4.6 | YALI0F09229g | -
CTP synthase (glutamine) | ATP + H2O + L-glutamine + UTP => ADP + CTP + 2 H+ + L-glutamate + phosphate | cytoplasm | 6.3.4.2 | YALI0B05368g | -
nucleoside triphosphatase | CTP + H2O => CDP + H+ + phosphate | cytoplasm | 3.6.1.5 | YALI0C19712g | -
nucleoside diphosphatase | CDP + H2O => CMP + H+ + phosphate | cytoplasm | 3.6.1.5 | YALI0C19712g | -
nucleoside diphosphate kinase | ATP + CDP => ADP + CTP | cytoplasm | 2.7.4.6 | YALI0F09229g | -
ribonucleotide reductase | CDP + TRX1 => dCDP + H2O + TRX1 disulphide | cytoplasm | 1.17.4.1 | YALI0B03630g or YALI0D03333g or YALI0F31735g | -
CTP synthase (NH3) | ammonium + ATP + UTP => ADP + CTP + 2 H+ + phosphate | cytoplasm | 6.3.4.2 | YALI0B05368g | -
nucleoside triphosphatase | H2O + UTP => H+ + phosphate + UDP | cytoplasm | 3.6.1.5 | YALI0C19712g | 10409709
UTP:cytidine 5'-phosphotransferase | cytidine + UTP <=> CMP + H+ + UDP | cytoplasm | 2.7.1.48 | YALI0E31009g | -
Uridine triphosphate pyrophosphohydrolase | H2O + UTP => diphosphate + H+ + UMP | cytoplasm | 3.6.1.19 | YALI0B22924g | -
orotidine-5'-phosphate decarboxylase | H+ + orotidine 5'-(dihydrogen phosphate) => CO2 + UMP | cytoplasm | 4.1.1.23 | YALI0E26741g | -
purine-nucleoside phosphorylase | nicotinamide ribose + phosphate => alpha-D-ribose 1-phosphate + H+ + nicotinamide | cytoplasm | 2.4.2.1, 2.4.2.28, 3.2.2.3 | YALI0F03597g and YALI0B13420g and YALI0F30129g | 17482543
guanosine phosphorylase | guanosine + phosphate <=> alpha-D-ribose 1-phosphate + guanine | cytoplasm | 2.4.2.1 | YALI0F30129g | 23670538
inosine phosphorylase | inosine + phosphate <=> alpha-D-ribose 1-phosphate + hypoxanthine | cytoplasm | 2.4.2.1 | YALI0F30129g | 23670538
guanosine phosphorylase | guanosine + phosphate <=> alpha-D-ribose 1-phosphate + guanine | mitochondrion | 2.4.2.1 | YALI0F30129g | 23670538
ribonucleotide reductase | ADP + TRX1 => dADP + H2O + TRX1 disulphide | cytoplasm | 1.17.4.1 | YALI0B03630g or YALI0D03333g or YALI0F31735g | -
ribonucleotide reductase | ADP + TRX1 => dADP + H2O + TRX1 disulphide | nucleus | 1.17.4.1 | YALI0B03630g or YALI0D03333g or YALI0F31735g | -
ribonucleotide reductase | CDP + TRX1 => dCDP + H2O + TRX1 disulphide | nucleus | 1.17.4.1 | YALI0B03630g or YALI0D03333g or YALI0F31735g | -
ribonucleotide reductase | GDP + TRX1 => dGDP + H2O + TRX1 disulphide | cytoplasm | 1.17.4.1 | YALI0B03630g or YALI0D03333g or YALI0F31735g | -
ribonucleotide reductase | GDP + TRX1 => dGDP + H2O + TRX1 disulphide | nucleus | 1.17.4.1 | YALI0B03630g or YALI0D03333g or YALI0F31735g | -
UMP kinase | ATP + UMP => ADP + UDP | nucleus | 2.7.4.14 | YALI0F09339g | -
uridylate kinase (dUMP) | ATP + dUMP => ADP + dUDP | nucleus | 2.7.4.14 | YALI0F09339g | -
ribonucleotide reductase | UDP + TRX1 => dUDP + H2O + TRX1-disulphide | cytoplasm | 1.17.4.1 | YALI0F31735g or (YALI0B03630g and YALI0F01496g) | -
ribonucleotide reductase | UDP [nucleus] + TRX1 [nucleus] => dUDP [nucleus] + H2O [cytoplasm] + TRX1-disulphide [nucleus] | several | 1.17.4.1 | YALI0F31735g or (YALI0B03630g and YALI0F01496g) | -
ATP:cytidine 5'-phosphotransferase | ATP + cytidine <=> ADP + CMP + H+ | cytoplasm | 2.7.1.48 | YALI0E31009g | -